Path2Models BMID000000141425: Biotin metabolism
Organism: Thermosediminibacter oceani (strain ATCC BAA-1034 / DSM 16646 / JW/IW-1228P)
9 reactions and 5 genes.
The model assigns no subsystems; reactions are grouped by the KEGG pathway of their KEGG reaction, so a group may be only a fragment of its pathway. Arrows are two-way because the pipeline did not curate directions.

- H(+) + AMP + Holo-[carboxylase] ⇌ biotinyl-5'-AMP + Apo-[carboxylase] in the intracellular. Biotinyl-5'-AMP:apo-[carboxylase] ligase (AMP-forming) (EC 6.3.4.10, 6.3.4.11, 6.3.4.15, 6.3.4.9), encoded by Toce_0887. KEGG R05145.
- H(+) + ATP + biotin ⇌ diphosphate(3-) + biotinyl-5'-AMP in the intracellular. biotin:CoA ligase (AMP-forming) (EC 6.2.1.11, 6.3.4.10, 6.3.4.11, 6.3.4.15, 6.3.4.9), encoded by Toce_0887. KEGG R01074.
- 2 H(+) + dethiobiotin(1-) + 2 S-adenosyl-L-methionine + 2 e(-) + a sulfur acceptor ⇌ biotin + 2 5'-deoxyadenosine + 2 L-methionine zwitterion in the intracellular. dethiobiotin:sulfur sulfurtransferase (EC 2.8.1.6), encoded by Toce_2272. KEGG R01078.
- H(+) + NADPH + 3-Ketoglutaryl-[acp] methyl ester ⇌ NADP(+) + 3-Hydroxyglutaryl-[acp] methyl ester in the intracellular. 3-hydroxyglutaryl-[acp]-methyl-ester:NADP+ oxidoreductase (EC 1.1.1.100), encoded by Toce_1057. KEGG R10116.
- H2O + Enoylglutaryl-[acp] methyl ester ⇌ 3-Hydroxyglutaryl-[acp] methyl ester in the intracellular. 3-hydroxyglutaryl-[acp]-methyl-ester hydro-lyase (EC 4.2.1.59), encoded by Toce_2008. KEGG R10117.
- H(+) + NADPH + 3-Ketopimeloyl-[acp] methyl ester ⇌ NADP(+) + 3-Hydroxypimeloyl-[acp] methyl ester in the intracellular. 3-hydroxypimeloyl-[acp]-methyl-ester:NADP+ oxidoreductase (EC 1.1.1.100), encoded by Toce_1057. KEGG R10120.
- H2O + Enoylpimeloyl-[acp] methyl ester ⇌ 3-Hydroxypimeloyl-[acp] methyl ester in the intracellular. 3-hydroxypimeloyl-[acp]-methyl-ester hydro-lyase (EC 4.2.1.59), encoded by Toce_2008. KEGG R10121.
- CO(2) + holo-[acyl-carrier protein] + 3-Ketopimeloyl-[acp] methyl ester ⇌ carboxyacetyl-[acyl-carrier protein] + Glutaryl-[acp] methyl ester in the intracellular. glutaryl-[acp]-methyl-ester:malonyl-[acyl-carrier protein] C-acyltransferase (decarboxylating) (EC 2.3.1.179, 2.3.1.41), encoded by Toce_1059. KEGG R10119.
- CO(2) + holo-[acyl-carrier protein] + 3-Ketoglutaryl-[acp] methyl ester ⇌ carboxyacetyl-[acyl-carrier protein] + Malonyl-[acp] methyl ester in the intracellular. malonyl-[acyl-carrier protein]-methyl-ester:malonyl-[acyl-carrier protein] C-acyltransferase (EC 2.3.1.179, 2.3.1.41), encoded by Toce_1059. KEGG R10115.

Genes: Toce_0887, Toce_2272, Toce_1057, Toce_2008, Toce_1059